A KEGG organism pathway
Organism: Helicobacter pylori SNT49 (Prokaryotes > Bacteria > Campylobacterota > Helicobacter)
Genes are placed on KEGG's reference pathway by orthology. The organism may not use every step.

Genes:
- HPSNT_03195: recombination and DNA strand exchange inhibitor protein [K07456]
- HPSNT_04735: rep helicase, single-stranded DNA-dependent ATPase [K03657; EC 5.6.2.4]
- HPSNT_07325: DNA helicase II (uvrD) [K03657; EC 5.6.2.4]
- xseA (HPSNT_01485): exodeoxyribonuclease VII large subunit [K03601; EC 3.1.11.6]
- HPSNT_07345: exodeoxyribonuclease VII small subunit [K03602; EC 3.1.11.6]
- HPSNT_01875: single-stranded-DNA-specific exonuclease [K07462; EC 3.1.-.-]
- HPSNT_06255: single-stranded DNA-binding protein [K03111]
- dnaE (HPSNT_07220): DNA polymerase III subunit alpha [K02337; EC 2.7.7.7]
- HPSNT_02575: DNA polymerase III subunit beta [K02338; EC 2.7.7.7]
- HPSNT_03710: DNA polymerase III subunits gamma and tau [K02343; EC 2.7.7.7]
- HPSNT_06265: DNA polymerase III subunit delta [K02340; EC 2.7.7.7]
- HPSNT_06170: DNA polymerase III subunit delta' [K02341; EC 2.7.7.7]
- HPSNT_07690: DNA polymerase III subunit epsilon [K02342; EC 2.7.7.7]
- ligA (HPSNT_03165): NAD-dependent DNA ligase LigA [K01972; EC 6.5.1.2]
- HPSNT_07435: DNA adenine methylase [K06223; EC 2.1.1.72]
- HPSNT_02470: type II adenine specific DNA methyltransferase [K06223; EC 2.1.1.72]

Name of this pathway: Mismatch repair - Helicobacter pylori SNT49
KEGG pathway hen03430
Class: Genetic Information Processing > Replication and repair
